Transport, periplasmatic in Escherichia coli 2851500 (part 5 of 5)
Subsystem of AGORA2 Escherichia coli 2851500, a genome-scale metabolic model of Escherichia coli 2851500, version 2.01. It holds 1160 reactions.

939. L-rhamnose transport via proton symport, periplasmatic
   H+ [periplasm] + L-Rhamnose [periplasm] ⇌ H+ [cytosol] + L-Rhamnose [cytosol]

940. SKF 104557 Carbamyl Glucuronide diffusion extracellular to periplasm
   SKF 104557 Carbamyl Glucuronide [extracellular space] ⇌ SKF 104557 Carbamyl Glucuronide [periplasm]

941. Glucuronate transport in via proton symport SKF 104557 Carbamyl Glucuronide, periplasmatic
   H+ [periplasm] + SKF 104557 Carbamyl Glucuronide [periplasm] → H+ [cytosol] + SKF 104557 Carbamyl Glucuronide [cytosol]

942. beta-glucuronidase reaction product export SKF 104557  (N-Despropyl Ropinirole), periplasmatic
   SKF 104557 (N-Despropyl Ropinirole) [cytosol] → SKF 104557 (N-Despropyl Ropinirole) [periplasm]

943. SKF 104557  (N-Despropyl Ropinirole) diffusion extracellular to periplasm
   SKF 104557 (N-Despropyl Ropinirole) [extracellular space] ⇌ SKF 104557 (N-Despropyl Ropinirole) [periplasm]

944. SKF 96990 Glucuronide diffusion extracellular to periplasm
   SKF 96990 Glucuronide [extracellular space] ⇌ SKF 96990 Glucuronide [periplasm]

945. Glucuronate transport in via proton symport SKF 96990 Glucuronide, periplasmatic
   H+ [periplasm] + SKF 96990 Glucuronide [periplasm] → H+ [cytosol] + SKF 96990 Glucuronide [cytosol]

946. beta-glucuronidase reaction product export SKF 96990, periplasmatic
   SKF 96990 [cytosol] → SKF 96990 [periplasm]

947. SKF 96990 diffusion extracellular to periplasm
   SKF 96990 [extracellular space] ⇌ SKF 96990 [periplasm]

948. SKF 89124 Glucuronide diffusion extracellular to periplasm
   SKF 89124 Glucuronide [extracellular space] ⇌ SKF 89124 Glucuronide [periplasm]

949. Glucuronate transport in via proton symport SKF 89124 Glucuronide, periplasmatic
   H+ [periplasm] + SKF 89124 Glucuronide [periplasm] → H+ [cytosol] + SKF 89124 Glucuronide [cytosol]

950. beta-glucuronidase reaction product export Hydroxy Ropinirole, periplasmatic
   Hydroxy Ropinirole [cytosol] → Hydroxy Ropinirole [periplasm]

951. Hydroxy Ropinirole diffusion extracellular to periplasm
   Hydroxy Ropinirole [extracellular space] ⇌ Hydroxy Ropinirole [periplasm]

952. rosuvastatin-glucuronide diffusion extracellular to periplasm
   rosuvastatin-glucuronide [extracellular space] ⇌ rosuvastatin-glucuronide [periplasm]

953. Glucuronate transport in via proton symport rosuvastatin-glucuronide, periplasmatic
   H+ [periplasm] + rosuvastatin-glucuronide [periplasm] → H+ [cytosol] + rosuvastatin-glucuronide [cytosol]

954. beta-glucuronidase reaction product export rosuvastatin, periplasmatic
   rosuvastatin [cytosol] → rosuvastatin [periplasm]

955. rosuvastatin diffusion extracellular to periplasm
   rosuvastatin [extracellular space] ⇌ rosuvastatin [periplasm]

956. R-6-Hydroxywarfarin Glucuronate diffusion extracellular to periplasm
   R-6-Hydroxywarfarin Glucuronate [extracellular space] ⇌ R-6-Hydroxywarfarin Glucuronate [periplasm]

957. Glucuronate transport in via proton symport R-6-Hydroxywarfarin Glucuronate, periplasmatic
   R-6-Hydroxywarfarin Glucuronate [periplasm] + H+ [periplasm] → R-6-Hydroxywarfarin Glucuronate [cytosol] + H+ [cytosol]

958. beta-glucuronidase reaction product export R-6-Hydroxywarfarin, periplasmatic
   R-6-Hydroxywarfarin [cytosol] → R-6-Hydroxywarfarin [periplasm]

959. R-6-Hydroxywarfarin diffusion extracellular to periplasm
   R-6-Hydroxywarfarin [extracellular space] ⇌ R-6-Hydroxywarfarin [periplasm]

960. R-7-Hydroxy Warfarin Glucuronate diffusion extracellular to periplasm
   R-7-Hydroxy Warfarin Glucuronate [extracellular space] ⇌ R-7-Hydroxy Warfarin Glucuronate [periplasm]

961. Glucuronate transport in via proton symport R-7-Hydroxy Warfarin Glucuronate, periplasmatic
   R-7-Hydroxy Warfarin Glucuronate [periplasm] + H+ [periplasm] → R-7-Hydroxy Warfarin Glucuronate [cytosol] + H+ [cytosol]

962. beta-glucuronidase reaction product export R-7-Hydroxywarfarin, periplasmatic
   R-7-Hydroxywarfarin [cytosol] → R-7-Hydroxywarfarin [periplasm]

963. R-7-Hydroxywarfarin diffusion extracellular to periplasm
   R-7-Hydroxywarfarin [extracellular space] ⇌ R-7-Hydroxywarfarin [periplasm]

964. R-8-Hydroxywarfarin Glucuronate diffusion extracellular to periplasm
   R-8-Hydroxywarfarin Glucuronate [extracellular space] ⇌ R-8-Hydroxywarfarin Glucuronate [periplasm]

965. Glucuronate transport in via proton symport R-8-Hydroxywarfarin Glucuronate, periplasmatic
   R-8-Hydroxywarfarin Glucuronate [periplasm] + H+ [periplasm] → R-8-Hydroxywarfarin Glucuronate [cytosol] + H+ [cytosol]

966. beta-glucuronidase reaction product export R-8-Hydroxywarfarin, periplasmatic
   R-8-Hydroxywarfarin [cytosol] → R-8-Hydroxywarfarin [periplasm]

967. R-8-Hydroxywarfarin diffusion extracellular to periplasm
   R-8-Hydroxywarfarin [extracellular space] ⇌ R-8-Hydroxywarfarin [periplasm]

968. Salicin diffusion extracellular to periplasm
   Salicin [extracellular space] ⇌ Salicin [periplasm]

969. salicin transport via PEP:Pyr PTS, periplasmatic
   Phosphoenolpyruvate [cytosol] + Salicin [periplasm] → Pyruvate [cytosol] + Salicin 6-phosphate [cytosol]

970. D-glucitol diffusion extracellular to periplasm
   D-glucitol [extracellular space] ⇌ D-glucitol [periplasm]

971. D sorbitol transport via PEPPyr PTS, periplasmatic
   Phosphoenolpyruvate [cytosol] + D-glucitol [periplasm] → Pyruvate [cytosol] + D-Sorbitol 6-phosphate [cytosol]

972. beta-glucuronidase reaction product export Sb-611855 (Intermediate Of M3), periplasmatic
   Sb-611855 (Intermediate Of M3) [cytosol] → Sb-611855 (Intermediate Of M3) [periplasm]

973. Sb-611855 (Intermediate Of M3) diffusion extracellular to periplasm
   Sb-611855 (Intermediate Of M3) [extracellular space] ⇌ Sb-611855 (Intermediate Of M3) [periplasm]

974. beta-glucuronidase reaction product export Sb_Y (Intermediate Of M4), periplasmatic
   Sb_Y (Intermediate Of M4) [cytosol] → Sb_Y (Intermediate Of M4) [periplasm]

975. Sb_Y (Intermediate Of M4) diffusion extracellular to periplasm
   Sb_Y (Intermediate Of M4) [extracellular space] ⇌ Sb_Y (Intermediate Of M4) [periplasm]

976. SCH 488128 diffusion extracellular to periplasm
   SCH 488128 [extracellular space] ⇌ SCH 488128 [periplasm]

977. Glucuronate transport in via proton symport SCH 488128, periplasmatic
   H+ [periplasm] + SCH 488128 [periplasm] → H+ [cytosol] + SCH 488128 [cytosol]

978. SCH 57871 Glucuronide diffusion extracellular to periplasm
   SCH 57871 Glucuronide [extracellular space] ⇌ SCH 57871 Glucuronide [periplasm]

979. Glucuronate transport in via proton symport SCH 57871 Glucuronide, periplasmatic
   H+ [periplasm] + SCH 57871 Glucuronide [periplasm] → H+ [cytosol] + SCH 57871 Glucuronide [cytosol]

980. beta-glucuronidase reaction product export SCH 57871, periplasmatic
   SCH 57871 [cytosol] → SCH 57871 [periplasm]

981. SCH 57871 diffusion extracellular to periplasm
   SCH 57871 [extracellular space] ⇌ SCH 57871 [periplasm]

982. selenite diffusion extracellular to periplasm
   selenite [extracellular space] ⇌ selenite [periplasm]

983. selenate diffusion extracellular to periplasm
   selenate [extracellular space] ⇌ selenate [periplasm]

984. D-serine diffusion extracellular to periplasm
   D-serine [extracellular space] ⇌ D-serine [periplasm]

985. d_Serine transport via proton symport, periplasmatic
   H+ [periplasm] + D-serine [periplasm] ⇌ H+ [cytosol] + D-serine [cytosol]

986. L-serine diffusion extracellular to periplasm
   L-serine [extracellular space] ⇌ L-serine [periplasm]

987. Major Facilitator (Mfs) Tcdb:2.A.18.8.1, periplasmatic
   H+ [periplasm] + L-serine [periplasm] → H+ [cytosol] + L-serine [cytosol]

988. Major Facilitator (Mfs) Tcdb:2.A.1.44.1, periplasmatic
   L-serine [periplasm] ⇌ L-serine [cytosol]

989. Nw 1689 Acyl Glucuronide diffusion extracellular to periplasm
   Nw 1689 Acyl Glucuronide [extracellular space] ⇌ Nw 1689 Acyl Glucuronide [periplasm]

990. Glucuronate transport in via proton symport Nw 1689 Acyl Glucuronide, periplasmatic
   H+ [periplasm] + Nw 1689 Acyl Glucuronide [periplasm] → H+ [cytosol] + Nw 1689 Acyl Glucuronide [cytosol]

991. beta-glucuronidase reaction product export Nw 1689 (N-Dealkylated Safinamide), periplasmatic
   Nw 1689 (N-Dealkylated Safinamide) [cytosol] → Nw 1689 (N-Dealkylated Safinamide) [periplasm]

992. Nw 1689 (N-Dealkylated Safinamide) diffusion extracellular to periplasm
   Nw 1689 (N-Dealkylated Safinamide) [extracellular space] ⇌ Nw 1689 (N-Dealkylated Safinamide) [periplasm]

993. Sulfathiazole Glucuronide diffusion extracellular to periplasm
   Sulfathiazole Glucuronide [extracellular space] ⇌ Sulfathiazole Glucuronide [periplasm]

994. Glucuronate transport in via proton symport Sulfathiazole Glucuronide, periplasmatic
   H+ [periplasm] + Sulfathiazole Glucuronide [periplasm] → H+ [cytosol] + Sulfathiazole Glucuronide [cytosol]

995. beta-glucuronidase reaction product export Sulfathiazole, periplasmatic
   Sulfathiazole [cytosol] → Sulfathiazole [periplasm]

996. Sulfathiazole diffusion extracellular to periplasm
   Sulfathiazole [extracellular space] ⇌ Sulfathiazole [periplasm]

997. Siroheme diffusion extracellular to periplasm
   Siroheme [extracellular space] ⇌ Siroheme [periplasm]

998. Siroheme transport via ABC system, periplasmatic
   ATP [cytosol] + H2O [cytosol] + Siroheme [periplasm] → ADP [cytosol] + H+ [cytosol] + phosphate [cytosol] + Siroheme [cytosol]

999. simvastatin-acyl-glucuronide diffusion extracellular to periplasm
   simvastatin-acyl-glucuronide [extracellular space] ⇌ simvastatin-acyl-glucuronide [periplasm]

1000. Glucuronate transport in via proton symport simvastatin-acyl-glucuronide, periplasmatic
   H+ [periplasm] + simvastatin-acyl-glucuronide [periplasm] → H+ [cytosol] + simvastatin-acyl-glucuronide [cytosol]

1001. 2-Sulfamoylacetylphenol Glucuronide diffusion extracellular to periplasm
   2-Sulfamoylacetylphenol Glucuronide [extracellular space] ⇌ 2-Sulfamoylacetylphenol Glucuronide [periplasm]

1002. Glucuronate transport in via proton symport 2-Sulfamoylacetylphenol Glucuronide, periplasmatic
   H+ [periplasm] + 2-Sulfamoylacetylphenol Glucuronide [periplasm] → H+ [cytosol] + 2-Sulfamoylacetylphenol Glucuronide [cytosol]

1003. beta-glucuronidase reaction product export 2-Sulfamoylacetylphenol, periplasmatic
   2-Sulfamoylacetylphenol [cytosol] → 2-Sulfamoylacetylphenol [periplasm]

1004. 2-Sulfamoylacetylphenol diffusion extracellular to periplasm
   2-Sulfamoylacetylphenol [extracellular space] ⇌ 2-Sulfamoylacetylphenol [periplasm]

1005. beta-glucuronidase reaction product export simvastatin dihydroxy acid form, periplasmatic
   simvastatin dihydroxy acid form [cytosol] → simvastatin dihydroxy acid form [periplasm]

1006. simvastatin dihydroxy acid form diffusion extracellular to periplasm
   simvastatin dihydroxy acid form [extracellular space] ⇌ simvastatin dihydroxy acid form [periplasm]

1007. SN38 glucuronide diffusion extracellular to periplasm
   SN38 glucuronide [extracellular space] ⇌ SN38 glucuronide [periplasm]

1008. Glucuronate transport in via proton symport SN38 glucuronide, periplasmatic
   H+ [periplasm] + SN38 glucuronide [periplasm] → H+ [cytosol] + SN38 glucuronide [cytosol]

1009. beta-glucuronidase reaction product export SN-38 (active metabolite of irinotecan), periplasmatic
   SN-38 [cytosol] → SN-38 [periplasm]

1010. SN-38 diffusion extracellular to periplasm
   SN-38 [extracellular space] ⇌ SN-38 [periplasm]

1011. sulfate diffusion extracellular to periplasm
   sulfate [extracellular space] ⇌ sulfate [periplasm]

1012. sulfate transport in via proton symport, periplasmatic
   H+ [periplasm] + sulfate [periplasm] ⇌ H+ [cytosol] + sulfate [cytosol]

1013. sulfate transport via ABC system, periplasmatic, EC 3.6.3.25
   ATP [cytosol] + H2O [cytosol] + sulfate [periplasm] → ADP [cytosol] + H+ [cytosol] + phosphate [cytosol] + sulfate [cytosol]

1014. Spermidine diffusion extracellular to periplasm
   Spermidine [extracellular space] ⇌ Spermidine [periplasm]

1015. spermidine transport via ABC system, periplasmatic, EC 3.6.3.31
   ATP [cytosol] + H2O [cytosol] + Spermidine [periplasm] → ADP [cytosol] + H+ [cytosol] + phosphate [cytosol] + Spermidine [cytosol]

1016. Sulfinpyrazone Glucuronide diffusion extracellular to periplasm
   Sulfinpyrazone Glucuronide [extracellular space] ⇌ Sulfinpyrazone Glucuronide [periplasm]

1017. Glucuronate transport in via proton symport Sulfinpyrazone Glucuronide, periplasmatic
   H+ [periplasm] + Sulfinpyrazone Glucuronide [periplasm] → H+ [cytosol] + Sulfinpyrazone Glucuronide [cytosol]

1018. Sulfinpyrazone Sulfone Glucuronide diffusion extracellular to periplasm
   Sulfinpyrazone Sulfone Glucuronide [extracellular space] ⇌ Sulfinpyrazone Sulfone Glucuronide [periplasm]

1019. Glucuronate transport in via proton symport Sulfinpyrazone Sulfone Glucuronide, periplasmatic
   H+ [periplasm] + Sulfinpyrazone Sulfone Glucuronide [periplasm] → H+ [cytosol] + Sulfinpyrazone Sulfone Glucuronide [cytosol]

1020. beta-glucuronidase reaction product export Sulfinpyrazone Sulfone, periplasmatic
   Sulfinpyrazone Sulfone [cytosol] → Sulfinpyrazone Sulfone [periplasm]

1021. Sulfinpyrazone Sulfone diffusion extracellular to periplasm
   Sulfinpyrazone Sulfone [extracellular space] ⇌ Sulfinpyrazone Sulfone [periplasm]

1022. beta-glucuronidase reaction product export Sulfinpyrazone, periplasmatic
   Sulfinpyrazone [cytosol] → Sulfinpyrazone [periplasm]

1023. Sulfinpyrazone diffusion extracellular to periplasm
   Sulfinpyrazone [extracellular space] ⇌ Sulfinpyrazone [periplasm]

1024. Sitagliptin M3 (Ether Glucuronide Conjugate Of A Hydroxylated Derivative) diffusion extracellular to periplasm
   Sitagliptin M3 (Ether Glucuronide Conjugate Of A Hydroxylated Derivative) [extracellular space] ⇌ Sitagliptin M3 (Ether Glucuronide Conjugate Of A Hydroxylated Derivative) [periplasm]

1025. Glucuronate transport in via proton symport Sitagliptin M3 (Ether Glucuronide Conjugate Of A Hydroxylated Derivative), periplasm... <Preview truncated at 128 characters>
   H+ [periplasm] + Sitagliptin M3 (Ether Glucuronide Conjugate Of A Hydroxylated Derivative) [periplasm] → H+ [cytosol] + Sitagliptin M3 (Ether Glucuronide Conjugate Of A Hydroxylated Derivative) [cytosol]

1026. Sitagliptin M4 (N-Carbomyl Glucuronide Conjugate) diffusion extracellular to periplasm
   Sitagliptin M4 (N-Carbomyl Glucuronide Conjugate) [extracellular space] ⇌ Sitagliptin M4 (N-Carbomyl Glucuronide Conjugate) [periplasm]

1027. Glucuronate transport in via proton symport Sitagliptin M4 (N-Carbomyl Glucuronide Conjugate), periplasmatic
   H+ [periplasm] + Sitagliptin M4 (N-Carbomyl Glucuronide Conjugate) [periplasm] → H+ [cytosol] + Sitagliptin M4 (N-Carbomyl Glucuronide Conjugate) [cytosol]

1028. beta-glucuronidase reaction product export Sitagliptin, periplasmatic
   Sitagliptin [cytosol] → Sitagliptin [periplasm]

1029. Sitagliptin diffusion extracellular to periplasm
   Sitagliptin [extracellular space] ⇌ Sitagliptin [periplasm]

1030. Stachyose diffusion extracellular to periplasm
   Stachyose [extracellular space] ⇌ Stachyose [periplasm]

1031. stachyose transport via ABC system (import), periplasmatic
   ATP [cytosol] + H2O [cytosol] + Stachyose [periplasm] → ADP [cytosol] + H+ [cytosol] + phosphate [cytosol] + Stachyose [cytosol]

1032. Sucrose diffusion extracellular to periplasm
   Sucrose [extracellular space] ⇌ Sucrose [periplasm]

1033. sucrose transport via PEP:Pyr PTS, periplasmatic
   Phosphoenolpyruvate [cytosol] + Sucrose [periplasm] → Pyruvate [cytosol] + Sucrose 6-phosphate [cytosol]

1034. sulfoacetate diffusion extracellular to periplasm
   sulfoacetate [extracellular space] ⇌ sulfoacetate [periplasm]

1035. sulfoacetate transport via ABC system, periplasmatic
   ATP [cytosol] + H2O [cytosol] + sulfoacetate [periplasm] → ADP [cytosol] + H+ [cytosol] + phosphate [cytosol] + sulfoacetate [cytosol]

1036. S-4-Hydroxywarfarin Glucuronate diffusion extracellular to periplasm
   S-4-Hydroxywarfarin Glucuronate [extracellular space] ⇌ S-4-Hydroxywarfarin Glucuronate [periplasm]

1037. Glucuronate transport in via proton symport S-4-Hydroxywarfarin Glucuronate, periplasmatic
   S-4-Hydroxywarfarin Glucuronate [periplasm] + H+ [periplasm] → S-4-Hydroxywarfarin Glucuronate [cytosol] + H+ [cytosol]

1038. beta-glucuronidase reaction product export S-4-Hydroxywarfarin, periplasmatic
   S-4-Hydroxywarfarin [cytosol] → S-4-Hydroxywarfarin [periplasm]

1039. S-4-Hydroxywarfarin diffusion extracellular to periplasm
   S-4-Hydroxywarfarin [extracellular space] ⇌ S-4-Hydroxywarfarin [periplasm]

1040. S-6-Hydroxywarfarin Glucuronate diffusion extracellular to periplasm
   S-6-Hydroxywarfarin Glucuronate [extracellular space] ⇌ S-6-Hydroxywarfarin Glucuronate [periplasm]

1041. Glucuronate transport in via proton symport S-6-Hydroxywarfarin Glucuronate, periplasmatic
   S-6-Hydroxywarfarin Glucuronate [periplasm] + H+ [periplasm] → S-6-Hydroxywarfarin Glucuronate [cytosol] + H+ [cytosol]

1042. beta-glucuronidase reaction product export S-6-Hydroxywarfarin, periplasmatic
   S-6-Hydroxywarfarin [cytosol] → S-6-Hydroxywarfarin [periplasm]

1043. S-6-Hydroxywarfarin diffusion extracellular to periplasm
   S-6-Hydroxywarfarin [extracellular space] ⇌ S-6-Hydroxywarfarin [periplasm]

1044. D-Tagaturonate diffusion extracellular to periplasm
   D-Tagaturonate [extracellular space] ⇌ D-Tagaturonate [periplasm]

1045. D-Tagaturonate transport via ABC system, periplasmatic
   ATP [cytosol] + H2O [cytosol] + D-Tagaturonate [periplasm] → ADP [cytosol] + H+ [cytosol] + phosphate [cytosol] + D-Tagaturonate [cytosol]

1046. N-(2-Methyl-3-Chlorophenyl)-Anthranilic Acid diffusion extracellular to periplasm
   N-(2-Methyl-3-Chlorophenyl)-Anthranilic Acid [extracellular space] ⇌ N-(2-Methyl-3-Chlorophenyl)-Anthranilic Acid [periplasm]

1047. Glucuronate transport in via proton symport N-(2-Methyl-3-Chlorophenyl)-Anthranilic Acid, periplasmatic
   H+ [periplasm] + N-(2-Methyl-3-Chlorophenyl)-Anthranilic Acid [periplasm] → H+ [cytosol] + N-(2-Methyl-3-Chlorophenyl)-Anthranilic Acid [cytosol]

1048. Taurine diffusion extracellular to periplasm
   Taurine [extracellular space] ⇌ Taurine [periplasm]

1049. taurine transport via ABC system, periplasmatic, EC 3.6.3.36
   ATP [cytosol] + H2O [cytosol] + Taurine [periplasm] → ADP [cytosol] + H+ [cytosol] + phosphate [cytosol] + Taurine [cytosol]

1050. Taurocholate diffusion extracellular to periplasm
   taurocholate [extracellular space] ⇌ taurocholate [periplasm]

1051. taurochenodeoxycholate diffusion extracellular to periplasm
   taurochenodeoxycholate [extracellular space] ⇌ taurochenodeoxycholate [periplasm]

1052. Taurodeoxycholic acid diffusion extracellular to periplasm
   Taurodeoxycholic acid [extracellular space] ⇌ Taurodeoxycholic acid [periplasm]

1053. Troglitazone Glucuronide diffusion extracellular to periplasm
   Troglitazone Glucuronide [extracellular space] ⇌ Troglitazone Glucuronide [periplasm]

1054. Glucuronate transport in via proton symport Troglitazone Glucuronide, periplasmatic
   H+ [periplasm] + Troglitazone Glucuronide [periplasm] → H+ [cytosol] + Troglitazone Glucuronide [cytosol]

1055. beta-glucuronidase reaction product export Troglitazone, periplasmatic
   Troglitazone [cytosol] → Troglitazone [periplasm]

1056. Troglitazone diffusion extracellular to periplasm
   Troglitazone [extracellular space] ⇌ Troglitazone [periplasm]

1057. Tetrahydrofolate secretion, periplasmatic
   5,6,7,8-Tetrahydrofolate [cytosol] → 5,6,7,8-Tetrahydrofolate [periplasm]

1058. 5,6,7,8-Tetrahydrofolate diffusion extracellular to periplasm
   5,6,7,8-Tetrahydrofolate [extracellular space] ⇌ 5,6,7,8-Tetrahydrofolate [periplasm]

1059. Thiamin diffusion extracellular to periplasm
   Thiamin [extracellular space] ⇌ Thiamin [periplasm]

1060. thiamine transport via ABC system, periplasmatic
   ATP [cytosol] + H2O [cytosol] + Thiamin [periplasm] → ADP [cytosol] + H+ [cytosol] + phosphate [cytosol] + Thiamin [cytosol]

1061. Thiamine export via diffusion, periplasmatic
   Thiamin [cytosol] → Thiamin [periplasm]

1062. L-threonine diffusion extracellular to periplasm
   L-threonine [extracellular space] ⇌ L-threonine [periplasm]

1063. L-threonine reversible transport via proton symport, periplasmatic
   H+ [periplasm] + L-threonine [periplasm] ⇌ H+ [cytosol] + L-threonine [cytosol]

1064. beta-glucuronidase reaction product export thiomethyl-sulphoxide-conjugate-acetaminophen, periplasmatic
   thiomethyl-sulphoxide-conjugate-acetaminophen [cytosol] → thiomethyl-sulphoxide-conjugate-acetaminophen [periplasm]

1065. thiomethyl-sulphoxide-conjugate-acetaminophen diffusion extracellular to periplasm
   thiomethyl-sulphoxide-conjugate-acetaminophen [extracellular space] ⇌ thiomethyl-sulphoxide-conjugate-acetaminophen [periplasm]

1066. Thymidine diffusion extracellular to periplasm
   Thymidine [extracellular space] ⇌ Thymidine [periplasm]

1067. Thymidine Transport in via Proton Symport Reversible, periplasmatic
   H+ [periplasm] + Thymidine [periplasm] ⇌ H+ [cytosol] + Thymidine [cytosol]

1068. Thymidine Transport in via Sodium Symport, periplasmatic
   Sodium [periplasm] + Thymidine [periplasm] → Sodium [cytosol] + Thymidine [cytosol]

1069. beta-glucuronidase reaction product export Tolfenamic Acid 1A, periplasmatic
   Tolfenamic Acid 1A [cytosol] → Tolfenamic Acid 1A [periplasm]

1070. Tolfenamic Acid 1A diffusion extracellular to periplasm
   Tolfenamic Acid 1A [extracellular space] ⇌ Tolfenamic Acid 1A [periplasm]

1071. beta-glucuronidase reaction product export Tolfenamic Acid 1B, periplasmatic
   Tolfenamic Acid 1B [cytosol] → Tolfenamic Acid 1B [periplasm]

1072. Tolfenamic Acid 1B diffusion extracellular to periplasm
   Tolfenamic Acid 1B [extracellular space] ⇌ Tolfenamic Acid 1B [periplasm]

1073. beta-glucuronidase reaction product export Tolfenamic Acid 1X, periplasmatic
   Tolfenamic Acid 1X [cytosol] → Tolfenamic Acid 1X [periplasm]

1074. Tolfenamic Acid 1X diffusion extracellular to periplasm
   Tolfenamic Acid 1X [extracellular space] ⇌ Tolfenamic Acid 1X [periplasm]

1075. beta-glucuronidase reaction product export Tolfenamic Acid 2A, periplasmatic
   Tolfenamic Acid 2A [cytosol] → Tolfenamic Acid 2A [periplasm]

1076. Tolfenamic Acid 2A diffusion extracellular to periplasm
   Tolfenamic Acid 2A [extracellular space] ⇌ Tolfenamic Acid 2A [periplasm]

1077. beta-glucuronidase reaction product export Tolfenamic Acid 2, periplasmatic
   Tolfenamic Acid 2 [cytosol] → Tolfenamic Acid 2 [periplasm]

1078. Tolfenamic Acid 2 diffusion extracellular to periplasm
   Tolfenamic Acid 2 [extracellular space] ⇌ Tolfenamic Acid 2 [periplasm]

1079. beta-glucuronidase reaction product export Tolfenamic Acid 3, periplasmatic
   Tolfenamic Acid 3 [cytosol] → Tolfenamic Acid 3 [periplasm]

1080. Tolfenamic Acid 3 diffusion extracellular to periplasm
   Tolfenamic Acid 3 [extracellular space] ⇌ Tolfenamic Acid 3 [periplasm]

1081. beta-glucuronidase reaction product export Tolfenamic Acid 4, periplasmatic
   Tolfenamic Acid 4 [cytosol] → Tolfenamic Acid 4 [periplasm]

1082. Tolfenamic Acid 4 diffusion extracellular to periplasm
   Tolfenamic Acid 4 [extracellular space] ⇌ Tolfenamic Acid 4 [periplasm]

1083. N-(2-Hydroxymethyl-3-Chlorophenyl)-Anthranilic Acid  diffusion extracellular to periplasm
   N-(2-Hydroxymethyl-3-Chlorophenyl)-Anthranilic Acid [extracellular space] ⇌ N-(2-Hydroxymethyl-3-Chlorophenyl)-Anthranilic Acid [periplasm]

1084. Glucuronate transport in via proton symport N-(2-Hydroxymethyl-3-Chlorophenyl)-Anthranilic Acid, periplasmatic
   H+ [periplasm] + N-(2-Hydroxymethyl-3-Chlorophenyl)-Anthranilic Acid [periplasm] → H+ [cytosol] + N-(2-Hydroxymethyl-3-Chlorophenyl)-Anthranilic Acid [cytosol]

1085. N-(2-Hydroxymethyl-3-Chloro-4-Hydroxyphenyl)-Anthranilic Acid  diffusion extracellular to periplasm
   N-(2-Hydroxymethyl-3-Chloro-4-Hydroxyphenyl)-Anthranilic Acid [extracellular space] ⇌ N-(2-Hydroxymethyl-3-Chloro-4-Hydroxyphenyl)-Anthranilic Acid [periplasm]

1086. Glucuronate transport in via proton symport N-(2-Hydroxymethyl-3-Chloro-4-Hydroxyphenyl)-Anthranilic Acid, periplasmatic
   H+ [periplasm] + N-(2-Hydroxymethyl-3-Chloro-4-Hydroxyphenyl)-Anthranilic Acid [periplasm] → H+ [cytosol] + N-(2-Hydroxymethyl-3-Chloro-4-Hydroxyphenyl)-Anthranilic Acid [cytosol]

1087. N-(2-Formyl-3-Chlorophenyl) Anthranilic Acid  diffusion extracellular to periplasm
   N-(2-Formyl-3-Chlorophenyl) Anthranilic Acid [extracellular space] ⇌ N-(2-Formyl-3-Chlorophenyl) Anthranilic Acid [periplasm]

1088. Glucuronate transport in via proton symport N-(2-Formyl-3-Chlorophenyl) Anthranilic Acid, periplasmatic
   H+ [periplasm] + N-(2-Formyl-3-Chlorophenyl) Anthranilic Acid [periplasm] → H+ [cytosol] + N-(2-Formyl-3-Chlorophenyl) Anthranilic Acid [cytosol]

1089. Tolfenamic Acid M4A diffusion extracellular to periplasm
   Tolfenamic Acid M4A [extracellular space] ⇌ Tolfenamic Acid M4A [periplasm]

1090. Glucuronate transport in via proton symport Tolfenamic Acid M4A, periplasmatic
   H+ [periplasm] + Tolfenamic Acid M4A [periplasm] → H+ [cytosol] + Tolfenamic Acid M4A [cytosol]

1091. N-(2-Methyl-3- Chloro-4-Hydroxyphenyl)-Anthranilic Acid  diffusion extracellular to periplasm
   N-(2-Methyl-3- Chloro-4-Hydroxyphenyl)-Anthranilic Acid [extracellular space] ⇌ N-(2-Methyl-3- Chloro-4-Hydroxyphenyl)-Anthranilic Acid [periplasm]

1092. Glucuronate transport in via proton symport N-(2-Methyl-3- Chloro-4-Hydroxyphenyl)-Anthranilic Acid, periplasmatic
   H+ [periplasm] + N-(2-Methyl-3- Chloro-4-Hydroxyphenyl)-Anthranilic Acid [periplasm] → H+ [cytosol] + N-(2-Methyl-3- Chloro-4-Hydroxyphenyl)-Anthranilic Acid [cytosol]

1093. Tolfenamic Acid M5A diffusion extracellular to periplasm
   Tolfenamic Acid M5A [extracellular space] ⇌ Tolfenamic Acid M5A [periplasm]

1094. Glucuronate transport in via proton symport Tolfenamic Acid M5A, periplasmatic
   H+ [periplasm] + Tolfenamic Acid M5A [periplasm] → H+ [cytosol] + Tolfenamic Acid M5A [cytosol]

1095. Tolfenamic Acid M5B diffusion extracellular to periplasm
   Tolfenamic Acid M5B [extracellular space] ⇌ Tolfenamic Acid M5B [periplasm]

1096. Glucuronate transport in via proton symport Tolfenamic Acid M5B, periplasmatic
   H+ [periplasm] + Tolfenamic Acid M5B [periplasm] → H+ [cytosol] + Tolfenamic Acid M5B [cytosol]

1097. N-(2-Methyl-3-Chloro-5-Hydroxyphenyl)-Anthranilic Acid  diffusion extracellular to periplasm
   N-(2-Methyl-3-Chloro-5-Hydroxyphenyl)-Anthranilic Acid [extracellular space] ⇌ N-(2-Methyl-3-Chloro-5-Hydroxyphenyl)-Anthranilic Acid [periplasm]

1098. Glucuronate transport in via proton symport N-(2-Methyl-3-Chloro-5-Hydroxyphenyl)-Anthranilic Acid, periplasmatic
   H+ [periplasm] + N-(2-Methyl-3-Chloro-5-Hydroxyphenyl)-Anthranilic Acid [periplasm] → H+ [cytosol] + N-(2-Methyl-3-Chloro-5-Hydroxyphenyl)-Anthranilic Acid [cytosol]

1099. beta-glucuronidase reaction product export N-(2-Methyl-3-Chloro-5-Hydroxyphenyl)-Anthranilic Acid, periplasmatic
   N-(2-Methyl-3-Chloro-5-Hydroxyphenyl)-Anthranilic Acid [cytosol] → N-(2-Methyl-3-Chloro-5-Hydroxyphenyl)-Anthranilic Acid [periplasm]

1100. N-(2-Carboxy-3-Chlorophenyl)-Anthranilic Acid  diffusion extracellular to periplasm
   N-(2-Carboxy-3-Chlorophenyl)-Anthranilic Acid [extracellular space] ⇌ N-(2-Carboxy-3-Chlorophenyl)-Anthranilic Acid [periplasm]

1101. Glucuronate transport in via proton symport N-(2-Carboxy-3-Chlorophenyl)-Anthranilic Acid, periplasmatic
   H+ [periplasm] + N-(2-Carboxy-3-Chlorophenyl)-Anthranilic Acid [periplasm] → H+ [cytosol] + N-(2-Carboxy-3-Chlorophenyl)-Anthranilic Acid [cytosol]

1102. N-(2-Methyl-3-Chloro-4-Metoxyphenyl)-Anthranilic Acid  diffusion extracellular to periplasm
   N-(2-Methyl-3-Chloro-4-Metoxyphenyl)-Anthranilic Acid [extracellular space] ⇌ N-(2-Methyl-3-Chloro-4-Metoxyphenyl)-Anthranilic Acid [periplasm]

1103. Glucuronate transport in via proton symport N-(2-Methyl-3-Chloro-4-Metoxyphenyl)-Anthranilic Acid, periplasmatic
   H+ [periplasm] + N-(2-Methyl-3-Chloro-4-Metoxyphenyl)-Anthranilic Acid [periplasm] → H+ [cytosol] + N-(2-Methyl-3-Chloro-4-Metoxyphenyl)-Anthranilic Acid [cytosol]

1104. beta-glucuronidase reaction product export Tolfenamic Acid, periplasmatic
   Tolfenamic Acid [cytosol] → Tolfenamic Acid [periplasm]

1105. Tolfenamic Acid diffusion extracellular to periplasm
   Tolfenamic Acid [extracellular space] ⇌ Tolfenamic Acid [periplasm]

1106. Telmisartan Glucuronide diffusion extracellular to periplasm
   Telmisartan Glucuronide [extracellular space] ⇌ Telmisartan Glucuronide [periplasm]

1107. Glucuronate transport in via proton symport Telmisartan Glucuronide, periplasmatic
   H+ [periplasm] + Telmisartan Glucuronide [periplasm] → H+ [cytosol] + Telmisartan Glucuronide [cytosol]

1108. beta-glucuronidase reaction product export Telmisartan, periplasmatic
   Telmisartan [cytosol] → Telmisartan [periplasm]

1109. Telmisartan diffusion extracellular to periplasm
   Telmisartan [extracellular space] ⇌ Telmisartan [periplasm]

1110. beta-glucuronidase reaction product export thiomethyl-conjugate-acetaminophen, periplasmatic
   thiomethyl-conjugate-acetaminophen [cytosol] → thiomethyl-conjugate-acetaminophen [periplasm]

1111. thiomethyl-conjugate-acetaminophen diffusion extracellular to periplasm
   thiomethyl-conjugate-acetaminophen [extracellular space] ⇌ thiomethyl-conjugate-acetaminophen [periplasm]

1112. Trimethylamine N-oxide diffusion extracellular to periplasm
   Trimethylamine N-oxide [extracellular space] ⇌ Trimethylamine N-oxide [periplasm]

1113. trimethylamine diffusion extracellular to periplasm
   trimethylamine [extracellular space] ⇌ trimethylamine [periplasm]

1114. Tolcapone N-Acetyl Amino Glucuronide diffusion extracellular to periplasm
   Tolcapone N-Acetyl Amino Glucuronide [extracellular space] ⇌ Tolcapone N-Acetyl Amino Glucuronide [periplasm]

1115. Glucuronate transport in via proton symport Tolcapone N-Acetyl Amino Glucuronide, periplasmatic
   H+ [periplasm] + Tolcapone N-Acetyl Amino Glucuronide [periplasm] → H+ [cytosol] + Tolcapone N-Acetyl Amino Glucuronide [cytosol]

1116. beta-glucuronidase reaction product export Tolcapone N-Acetyl Amino Metabolite, periplasmatic
   Tolcapone N-Acetyl Amino Metabolite [cytosol] → Tolcapone N-Acetyl Amino Metabolite [periplasm]

1117. Tolcapone N-Acetyl Amino Metabolite diffusion extracellular to periplasm
   Tolcapone N-Acetyl Amino Metabolite [extracellular space] ⇌ Tolcapone N-Acetyl Amino Metabolite [periplasm]

1118. Tolcapone Amine Glucuronide diffusion extracellular to periplasm
   Tolcapone Amine Glucuronide [extracellular space] ⇌ Tolcapone Amine Glucuronide [periplasm]

1119. Glucuronate transport in via proton symport Tolcapone Amine Glucuronide, periplasmatic
   H+ [periplasm] + Tolcapone Amine Glucuronide [periplasm] → H+ [cytosol] + Tolcapone Amine Glucuronide [cytosol]

1120. beta-glucuronidase reaction product export Tolcapone Amine Derivative, periplasmatic
   Tolcapone Amine Derivative [cytosol] → Tolcapone Amine Derivative [periplasm]

1121. Tolcapone Amine Derivative diffusion extracellular to periplasm
   Tolcapone Amine Derivative [extracellular space] ⇌ Tolcapone Amine Derivative [periplasm]

1122. Tolcapone 3-Beta-D-Glucuronide diffusion extracellular to periplasm
   Tolcapone 3-Beta-D-Glucuronide [extracellular space] ⇌ Tolcapone 3-Beta-D-Glucuronide [periplasm]

1123. Glucuronate transport in via proton symport Tolcapone 3-Beta-D-Glucuronide, periplasmatic
   H+ [periplasm] + Tolcapone 3-Beta-D-Glucuronide [periplasm] → H+ [cytosol] + Tolcapone 3-Beta-D-Glucuronide [cytosol]

1124. beta-glucuronidase reaction product export Tolcapone?Ñ?è, periplasmatic
   Tolcapone [cytosol] → Tolcapone [periplasm]

1125. Tolcapone?Ñ?è diffusion extracellular to periplasm
   Tolcapone [extracellular space] ⇌ Tolcapone [periplasm]

1126. beta-glucuronidase reaction product export Tempol Hydroxylamine, periplasmatic
   Tempol Hydroxylamine [cytosol] → Tempol Hydroxylamine [periplasm]

1127. Tempol Hydroxylamine diffusion extracellular to periplasm
   Tempol Hydroxylamine [extracellular space] ⇌ Tempol Hydroxylamine [periplasm]

1128. Tempol 1-O-Glucuronide And 4-O-Glucoside diffusion extracellular to periplasm
   Tempol 1-O-Glucuronide And 4-O-Glucoside [extracellular space] ⇌ Tempol 1-O-Glucuronide And 4-O-Glucoside [periplasm]

1129. Glucuronate transport in via proton symport Tempol 1-O-Glucuronide And 4-O-Glucoside, periplasmatic
   H+ [periplasm] + Tempol 1-O-Glucuronide And 4-O-Glucoside [periplasm] → H+ [cytosol] + Tempol 1-O-Glucuronide And 4-O-Glucoside [cytosol]

1130. Tempol 4-O-Glucuronide diffusion extracellular to periplasm
   Tempol 4-O-Glucuronide [extracellular space] ⇌ Tempol 4-O-Glucuronide [periplasm]

1131. Glucuronate transport in via proton symport Tempol 4-O-Glucuronide, periplasmatic
   H+ [periplasm] + Tempol 4-O-Glucuronide [periplasm] → H+ [cytosol] + Tempol 4-O-Glucuronide [cytosol]

1132. beta-glucuronidase reaction product export Tempol 4-O-Glucoside, periplasmatic
   Tempol 4-O-Glucoside [cytosol] → Tempol 4-O-Glucoside [periplasm]

1133. Tempol 4-O-Glucoside diffusion extracellular to periplasm
   Tempol 4-O-Glucoside [extracellular space] ⇌ Tempol 4-O-Glucoside [periplasm]

1134. Trehalose diffusion extracellular to periplasm
   Trehalose [extracellular space] ⇌ Trehalose [periplasm]

1135. trehalose transport via PEP:Pyr PTS, periplasmatic, EC 2.7.1.69
   Phosphoenolpyruvate [cytosol] + Trehalose [periplasm] → Pyruvate [cytosol] + alpha,alpha-Trehalose 6-phosphate [cytosol]

1136. L-tryptophan diffusion extracellular to periplasm
   L-tryptophan [extracellular space] ⇌ L-tryptophan [periplasm]

1137. L-tryptophan reversible transport via proton symport, periplasmatic
   H+ [periplasm] + L-tryptophan [periplasm] ⇌ H+ [cytosol] + L-tryptophan [cytosol]

1138. thiomethyl-sulphoxide-acetaminophen-glucuronide diffusion extracellular to periplasm
   thiomethyl-sulphoxide-acetaminophen-glucuronide [extracellular space] ⇌ thiomethyl-sulphoxide-acetaminophen-glucuronide [periplasm]

1139. Glucuronate transport in via proton symport thiomethyl-sulphoxide-acetaminophen-glucuronide, periplasmatic
   H+ [periplasm] + thiomethyl-sulphoxide-acetaminophen-glucuronide [periplasm] → H+ [cytosol] + thiomethyl-sulphoxide-acetaminophen-glucuronide [cytosol]

1140. thiosulfate(2-) diffusion extracellular to periplasm
   thiosulfate(2-) [extracellular space] ⇌ thiosulfate(2-) [periplasm]

1141. thiosulfate transport via ABC system, periplasmatic, EC 3.6.3.25
   ATP [cytosol] + H2O [cytosol] + thiosulfate(2-) [periplasm] → ADP [cytosol] + H+ [cytosol] + phosphate [cytosol] + thiosulfate(2-) [cytosol]

1142. tetradecanoate (n-C14:0) diffusion extracellular to periplasm
   tetradecanoate (n-C14:0) [extracellular space] ⇌ tetradecanoate (n-C14:0) [periplasm]

1143. Tetradecanoate transport via proton symport, periplasmatic
   H+ [periplasm] + tetradecanoate (n-C14:0) [periplasm] → H+ [cytosol] + tetradecanoate (n-C14:0) [cytosol]

1144. L-tyrosine diffusion extracellular to periplasm
   L-tyrosine [extracellular space] ⇌ L-tyrosine [periplasm]

1145. L-tyrosine reversible transport via proton symport, periplasmatic
   H+ [periplasm] + L-tyrosine [periplasm] ⇌ H+ [cytosol] + L-tyrosine [cytosol]

1146. uracil diffusion extracellular to periplasm
   uracil [extracellular space] ⇌ uracil [periplasm]

1147. uracil transport in via proton symport, periplasmatic
   H+ [periplasm] + uracil [periplasm] → H+ [cytosol] + uracil [cytosol]

1148. Uridine diffusion extracellular to periplasm
   Uridine [extracellular space] ⇌ Uridine [periplasm]

1149. Uridine Transport in via Proton Symport Reversible, periplasmatic
   H+ [periplasm] + Uridine [periplasm] ⇌ H+ [cytosol] + Uridine [cytosol]

1150. Uridine Transport in via Sodium Symport, periplasmatic
   Sodium [periplasm] + Uridine [periplasm] → Sodium [cytosol] + Uridine [cytosol]

1151. L-valine diffusion extracellular to periplasm
   L-valine [extracellular space] ⇌ L-valine [periplasm]

1152. L-valine transport via ABC system, periplasmatic
   ATP [cytosol] + H2O [cytosol] + L-valine [periplasm] → ADP [cytosol] + H+ [cytosol] + phosphate [cytosol] + L-valine [cytosol]

1153. L-valine reversible transport via proton symport, periplasmatic
   H+ [periplasm] + L-valine [periplasm] ⇌ H+ [cytosol] + L-valine [cytosol]

1154. Xanthine diffusion extracellular to periplasm
   Xanthine [extracellular space] ⇌ Xanthine [periplasm]

1155. xanthine transport in via proton symport, periplasmatic
   H+ [periplasm] + Xanthine [periplasm] → H+ [cytosol] + Xanthine [cytosol]

1156. aldehydo-D-xylose diffusion extracellular to periplasm
   aldehydo-D-xylose [extracellular space] ⇌ aldehydo-D-xylose [periplasm]

1157. D-xylose transport via ABC system, periplasmatic
   ATP [cytosol] + H2O [cytosol] + aldehydo-D-xylose [periplasm] → ADP [cytosol] + H+ [cytosol] + phosphate [cytosol] + aldehydo-D-xylose [cytosol]

1158. D-Xylose Reversible Transport, periplasmatic
   aldehydo-D-xylose [periplasm] ⇌ aldehydo-D-xylose [cytosol]

1159. Zinc diffusion extracellular to periplasm
   Zinc [extracellular space] ⇌ Zinc [periplasm]

1160. zinc transport via ABC system, periplasmatic, EC 3.6.3.5
   ATP [cytosol] + H2O [cytosol] + Zinc [periplasm] → ADP [cytosol] + H+ [cytosol] + phosphate [cytosol] + Zinc [cytosol]